One subsystem of iCTH669 (jonathanrsr/ChE-411-Project), a genome-scale metabolic model of an organism or community that the file does not name: 3 reactions and 3 genes.
The model file names no subsystems; reactions are grouped by the subsystem or pathway that their identifiers have in BiGG, VMH, KEGG or MetaCyc, so a group may be only a fragment of its pathway.

- 3 Sulfinoalanine c + 2 Oxoglutarate c ⇌ 3 Sulfinopyruvate c + L Glutamate c in the cytosol. 3-sulfino-alanine transaminase (EC 2.6.1.1), encoded by GenBank_aminotransferase_class_I_and_II_Clo1313_1467 or GenBank_aminotransferase_class_I_and_II_Clo1313_1657. KEGG R02619; MetaNetX MNXR54915.
- 2 L Cysteine c + NAD_c ⇌ L Cystine c + H plus c + NADH_c in the cytosol. CYSOR (EC 1.8.1.6), no gene assigned. KEGG R00892.
- H2S_c + Pyruvate_c + Oxidized thioredoxin + H plus c → Mercaptopyruvate_c + Reduced thioredoxin in the cytosol. 3-mercaptopyruvate sulfurtransferase (EC 2.8.1.2), encoded by GenBank_O__acetylhomoserine/O__acetylserine_sulfhydrylase_Clo1313_2534. KEGG R03105.

Genes: GenBank_aminotransferase_class_I_and_II_Clo1313_1467, GenBank_aminotransferase_class_I_and_II_Clo1313_1657, GenBank_O__acetylhomoserine/O__acetylserine_sulfhydrylase_Clo1313_2534

Subsystem: Cysteine and methionine metabolism